De Novo Triacylglycerol Biosynthesis TG(14:0/22:4(7Z,10Z,13Z,16Z)/14:0) (PW169235)

Organism: Rattus norvegicus
Category: Metabolic
Propagated by homology from PW017582

Reactions among these elements:
1. Dihydroxyacetone phosphate + NADH => Glycerol 3-phosphate + NAD; enzyme: Glycerol-3-phosphate dehydrogenase [NAD(+)], cytoplasmic
2. Tetradecanoyl-CoA  + Glycerol 3-phosphate => Coenzyme A + LysoPA(14:0/0:0); enzyme: Glycerol-3-phosphate acyltransferase (Gpat2), glycerol-3-phosphate acyltransferase
3. LysoPA(14:0/0:0) + Adrenoyl-CoA => Coenzyme A + PA(14:0/22:4(7Z,10Z,13Z,16Z)); enzyme: 1-Acyl-sn-glycerol-3-phosphate acyltransferase
4. PA(14:0/22:4(7Z,10Z,13Z,16Z)) + Water => DG(14:0/22:4(7Z,10Z,13Z,16Z)/0:0) + Phosphate; enzyme: Phosphatidate phosphatase
5. DG(14:0/22:4(7Z,10Z,13Z,16Z)/0:0) + Tetradecanoyl-CoA  => TG(14:0/22:4(7Z,10Z,13Z,16Z)/14:0) + Coenzyme A; enzyme: Diacylglycerol O-acyltransferase

Proteins:
Glycerol-3-phosphate dehydrogenase [NAD(+)], cytoplasmic (Gpd1, Q5I0F4)

Metabolites:
Adrenoyl-CoA; Coenzyme A; DG(14:0/22:4(7Z,10Z,13Z,16Z)/0:0); Dihydroxyacetone phosphate; Glycerol 3-phosphate; Hydrogen Ion; LysoPA(14:0/0:0); NAD; NADH; PA(14:0/22:4(7Z,10Z,13Z,16Z)); Phosphate; Tetradecanoyl-CoA ; TG(14:0/22:4(7Z,10Z,13Z,16Z)/14:0); Water

Summary:
A triglyceride (TG, triacylglycerol, TAG, or triacylglyceride) is an ester derived from glycerol and three fatty acids. Triglycerides are the main constituents of body fat in humans and other animals, as well as vegetable fat. They are also present in the blood to enable the bidirectional transference of adipose fat and blood glucose from the liver, and are a major component of human skin oils. (Wikipedia) De novo biosynthesis of triglycerides is also known as the phosphatidic acid pathway, and it is mainly associated with the liver and adipose tissue. All membrane-localized enzymes are coloured dark green in the image. First, dihydroxyacetone phosphate (or glycerone phosphate) from glycolysis is used by the cytosolic enzyme glycerol-3-phosphate dehydrogenase [NAD(+)] to synthesize sn-glycerol 3-phosphate. Second, the mitochondrial outer membrane enzyme glycerol-3-phosphate acyltransferase esterifies an acyl-group to the sn-1 position of sn-glycerol 3-phosphate to form 1-acyl-sn-glycerol 3-phosphate (lysophosphatidic acid or LPA). The next three steps are localized to the endoplasmic reticulum membrane. The enzyme 1-acyl-sn-glycerol-3-phosphate acyltransferase converts LPA into phosphatidic acid (1,2-diacyl-sn-glycerol 3-phosphate) by esterifying an acyl-group to the sn-2 position of the glycerol backbone. Next, magnesium-dependent phosphatidate phosphatase catalyzes the conversion of phosphatidic acid into diacylglycerol. Last, the enzyme diacylglycerol O-acyltransferase synthesizes triacylglycerol from diacylglycerol and a fatty acyl-CoA.